Recon205_20150128 (opencobra/cobratoolbox): Cysteine Metabolism
Organism: Homo sapiens
3 reactions and 4 genes.

reaction | equation | compartment | EC | gene rule | PMID
L-serine ammonia-lyase Glycine, serine and threonine metabolism EC:4.3.1.17 | L-serine → Ammonium + pyruvate | cytosol | 4.3.1.17 | SDS | 4433562
L-Cysteine L-homocysteine-lyase (deaminating) Cysteine metabolism EC:4.4.1.1 | H2O + L-cysteine ⇌ Ammonium + H+ + pyruvate + hydrosulfide | cytosol | 4.4.1.1 | CTH | 10212249, 629532
3-Mercaptopyruvate:cyanide sulfurtransferase Cysteine metabolism EC:2.8.1.2 | H+ + Sulfite + 3-mercaptopyruvate → pyruvate + hydroxidodioxidosulfidosulfate(1-) | cytosol | 2.8.1.2 | MPST or TST | 1953758, 851908

Genes: SDS, CTH, MPST, TST